SRR22360830_bin.22 (ParkinsonLab/Chicken_microbiome), a genome-scale metabolic model of an organism or community that the file does not name: subsystems with one or two reactions (part 1 of 2)
The model file names no subsystems; reactions are grouped by the subsystem or pathway that their identifiers have in BiGG, VMH, KEGG or MetaCyc, so a group may be only a fragment of its pathway.

1. diphosphate phosphohydrolase, EC 3.6.1.1
   H2O + PPi => 2 Phosphate + H+  (cytosol)
   Genes: k141_36326_4830_4081
2. Triphosphate phosphohydrolase, EC 3.6.1.1
   H2O + Triphosphate => PPi + Phosphate + H+  (cytosol)
   Genes: k141_36326_4830_4081
Subsystem: (aminomethyl)phosphonate degradation

1. diphosphate phosphohydrolase, EC 3.6.1.1
   H2O + PPi => 2 Phosphate + H+  (cytosol)
   Genes: k141_36326_4830_4081
2. Triphosphate phosphohydrolase, EC 3.6.1.1
   H2O + Triphosphate => PPi + Phosphate + H+  (cytosol)
   Genes: k141_36326_4830_4081
Subsystem: glyphosate degradation III

1. ATP:L-methionine S-adenosyltransferase, EC 2.5.1.6, 2.4.2.13
   H2O + ATP + L-Methionine => PPi + Phosphate + H+ + S-Adenosyl-L-methionine  (cytosol)
   Genes: k141_109755_3860_4933 or k141_23290_877_1971
2. ATP:L-selenomethione S-adenosyltransferase, EC 2.5.1.6, 2.4.2.13
   H2O + ATP + Selenomethionine => PPi + Phosphate + H+ + Se-Adenosylselenomethionine  (cytosol)
   Genes: k141_109755_3860_4933 or k141_23290_877_1971
Subsystem: L-methionine degradation I (to L-homocysteine)

1. ATP:L-methionine S-adenosyltransferase, EC 2.5.1.6, 2.4.2.13
   H2O + ATP + L-Methionine => PPi + Phosphate + H+ + S-Adenosyl-L-methionine  (cytosol)
   Genes: k141_109755_3860_4933 or k141_23290_877_1971
2. ATP:L-selenomethione S-adenosyltransferase, EC 2.5.1.6, 2.4.2.13
   H2O + ATP + Selenomethionine => PPi + Phosphate + H+ + Se-Adenosylselenomethionine  (cytosol)
   Genes: k141_109755_3860_4933 or k141_23290_877_1971
Subsystem: S-adenosyl-L-methionine cycle II

1. ATP:L-methionine S-adenosyltransferase, EC 2.5.1.6, 2.4.2.13
   H2O + ATP + L-Methionine => PPi + Phosphate + H+ + S-Adenosyl-L-methionine  (cytosol)
   Genes: k141_109755_3860_4933 or k141_23290_877_1971
2. ATP:L-selenomethione S-adenosyltransferase, EC 2.5.1.6, 2.4.2.13
   H2O + ATP + Selenomethionine => PPi + Phosphate + H+ + Se-Adenosylselenomethionine  (cytosol)
   Genes: k141_109755_3860_4933 or k141_23290_877_1971
Subsystem: S-adenosyl-L-methionine salvage I

1. ATP:L-methionine S-adenosyltransferase, EC 2.5.1.6, 2.4.2.13
   H2O + ATP + L-Methionine => PPi + Phosphate + H+ + S-Adenosyl-L-methionine  (cytosol)
   Genes: k141_109755_3860_4933 or k141_23290_877_1971
2. ATP:L-selenomethione S-adenosyltransferase, EC 2.5.1.6, 2.4.2.13
   H2O + ATP + Selenomethionine => PPi + Phosphate + H+ + Se-Adenosylselenomethionine  (cytosol)
   Genes: k141_109755_3860_4933 or k141_23290_877_1971
Subsystem: S-adenosyl-L-methionine biosynthesis

1. ATP:L-methionine S-adenosyltransferase, EC 2.5.1.6, 2.4.2.13
   H2O + ATP + L-Methionine => PPi + Phosphate + H+ + S-Adenosyl-L-methionine  (cytosol)
   Genes: k141_109755_3860_4933 or k141_23290_877_1971
2. ATP:L-selenomethione S-adenosyltransferase, EC 2.5.1.6, 2.4.2.13
   H2O + ATP + Selenomethionine => PPi + Phosphate + H+ + Se-Adenosylselenomethionine  (cytosol)
   Genes: k141_109755_3860_4933 or k141_23290_877_1971
Subsystem: PWY-6151-GS

1. UDP-glucose:NAD+ 6-oxidoreductase, EC 1.1.1.22
   H2O + 2 NAD + UDP-glucose <=> 3 H+ + 2 NADH + UDPglucuronate  (cytosol)
   Genes: k141_14151_14372_15517 or k141_66222_6992_8146
Subsystem: UDP-alpha-D-glucuronate biosynthesis (from UDP-glucose)

1. UDP-glucose:NAD+ 6-oxidoreductase, EC 1.1.1.22
   H2O + 2 NAD + UDP-glucose <=> 3 H+ + 2 NADH + UDPglucuronate  (cytosol)
   Genes: k141_14151_14372_15517 or k141_66222_6992_8146
Subsystem: teichuronic acid biosynthesis (B. subtilis 168)

1. UTP:alpha-D-glucose-1-phosphate uridylyltransferase, EC 2.7.7.64, 2.7.7.9
   UTP + Glucose-1-phosphate <=> PPi + UDP-glucose  (cytosol)
   Genes: k141_105958_1720_911
Subsystem: type I lipoteichoic acid biosynthesis (S. aureus)

1. ATP:acetate phosphotransferase, EC 2.7.2.1
   ATP + Acetate <=> ADP + Acetylphosphate  (cytosol)
   Genes: k141_40589_2253_3422
Subsystem: L-lysine fermentation to acetate and butanoate

1. ATP:acetate phosphotransferase, EC 2.7.2.1
   ATP + Acetate <=> ADP + Acetylphosphate  (cytosol)
   Genes: k141_40589_2253_3422
2. 5,10-Methenyltetrahydrofolate 5-hydrolase(decyclizing), EC 3.5.4.9
   H2O + 5-10-Methenyltetrahydrofolate <=> H+ + 10-Formyltetrahydrofolate  (cytosol)
   Genes: k141_93584_932_117
Subsystem: purine nucleobases degradation I (anaerobic)

1. ATP:acetate phosphotransferase, EC 2.7.2.1
   ATP + Acetate <=> ADP + Acetylphosphate  (cytosol)
   Genes: k141_40589_2253_3422
Subsystem: gallate degradation III (anaerobic)

1. ATP:acetate phosphotransferase, EC 2.7.2.1
   ATP + Acetate <=> ADP + Acetylphosphate  (cytosol)
   Genes: k141_40589_2253_3422
Subsystem: acetate and ATP formation from acetyl-CoA I

1. ATP:acetate phosphotransferase, EC 2.7.2.1
   ATP + Acetate <=> ADP + Acetylphosphate  (cytosol)
   Genes: k141_40589_2253_3422
Subsystem: pyruvate fermentation to acetate II

1. ATP:acetate phosphotransferase, EC 2.7.2.1
   ATP + Acetate <=> ADP + Acetylphosphate  (cytosol)
   Genes: k141_40589_2253_3422
Subsystem: glycine degradation (Stickland reaction)

1. ATP:acetate phosphotransferase, EC 2.7.2.1
   ATP + Acetate <=> ADP + Acetylphosphate  (cytosol)
   Genes: k141_40589_2253_3422
2. pyruvate ferredoxin oxidoreductase, EC 1.2.7.1
   H+ + CO2 + Acetyl-CoA + 2 Reducedferredoxin <=> Pyruvate + CoA + 2 Oxidizedferredoxin  (cytosol)
   Genes: k141_118703_21359_18108
Subsystem: lactate fermentation to acetate, CO2 and hydrogen (Desulfovibrionales)

1. ATP:GMP phosphotransferase, EC 2.7.4.8
   H+ + ATP + GMP <=> ADP + GDP  (cytosol)
   Genes: k141_35743_3899_3324
2. ATP:(d)GMP phosphotransferase, EC 2.7.4.8
   H+ + ATP + dGMP <=> ADP + dGDP  (cytosol)
   Genes: k141_35743_3899_3324
Subsystem: guanosine ribonucleotides de novo biosynthesis

1. L-Alanine:glyoxylate aminotransferase, EC 2.6.1.44
   L-Alanine + Glyoxalate => Pyruvate + Glycine  (cytosol)
   Genes: k141_14956_11954_10890 or k141_22496_5354_6505
Subsystem: glycine biosynthesis III

1. alanine racemase, EC 5.1.1.10, 5.1.1.1
   L-Alanine <=> D-Alanine  (cytosol)
   Genes: k141_33485_11827_10787
Subsystem: L-alanine degradation I

1. alanine racemase, EC 5.1.1.10, 5.1.1.1
   L-Alanine <=> D-Alanine  (cytosol)
   Genes: k141_33485_11827_10787
Subsystem: ansatrienin biosynthesis

1. alanine racemase, EC 5.1.1.10, 5.1.1.1
   L-Alanine <=> D-Alanine  (cytosol)
   Genes: k141_33485_11827_10787
Subsystem: PWY-8072

1. L-Arginine iminohydrolase, EC 3.5.3.6
   H2O + L-Arginine => NH3 + Citrulline  (cytosol)
   Genes: k141_80103_1313_81
Subsystem: L-ornithine degradation II (Stickland reaction)

1. L-Arginine iminohydrolase, EC 3.5.3.6
   H2O + L-Arginine => NH3 + Citrulline  (cytosol)
   Genes: k141_80103_1313_81
Subsystem: PWY-8187

1. L-Arginine iminohydrolase, EC 3.5.3.6
   H2O + L-Arginine => NH3 + Citrulline  (cytosol)
   Genes: k141_80103_1313_81
Subsystem: Dummy subsystem

1. UTP:ammonia ligase(ADP-forming), EC 6.3.4.2
   ATP + NH3 + UTP => Phosphate + 2 H+ + ADP + CTP  (cytosol)
   Genes: k141_77955_31589_33178
2. UTP:L-glutamine amido-ligase (ADP-forming), EC 6.3.4.2
   H2O + ATP + UTP + L-Glutamine => Phosphate + 2 H+ + ADP + CTP + L-Glutamate  (cytosol)
   Genes: k141_77955_31589_33178
Subsystem: UTP and CTP de novo biosynthesis

1. UTP:ammonia ligase(ADP-forming), EC 6.3.4.2
   ATP + NH3 + UTP => Phosphate + 2 H+ + ADP + CTP  (cytosol)
   Genes: k141_77955_31589_33178
2. UTP:L-glutamine amido-ligase (ADP-forming), EC 6.3.4.2
   H2O + ATP + UTP + L-Glutamine => Phosphate + 2 H+ + ADP + CTP + L-Glutamate  (cytosol)
   Genes: k141_77955_31589_33178
Subsystem: UTP and CTP dephosphorylation II

1. UTP:ammonia ligase(ADP-forming), EC 6.3.4.2
   ATP + NH3 + UTP => Phosphate + 2 H+ + ADP + CTP  (cytosol)
   Genes: k141_77955_31589_33178
2. UTP:L-glutamine amido-ligase (ADP-forming), EC 6.3.4.2
   H2O + ATP + UTP + L-Glutamine => Phosphate + 2 H+ + ADP + CTP + L-Glutamate  (cytosol)
   Genes: k141_77955_31589_33178
Subsystem: UTP and CTP dephosphorylation I

1. (S)-Lactate:NAD+ oxidoreductase, EC 1.1.1.27
   NAD + L-Lactate <=> H+ + Pyruvate + NADH  (cytosol)
   Genes: k141_3613_3369_2473
2. 3-Mercaptolactate:NAD+ oxidoreductase, EC 1.1.1.27
   NAD + 3-Mercaptolactate <=> H+ + NADH + Mercaptopyruvate  (cytosol)
   Genes: k141_3613_3369_2473
Subsystem: pyruvate fermentation to lactate

1. (S)-Lactate:NAD+ oxidoreductase, EC 1.1.1.27
   NAD + L-Lactate <=> H+ + Pyruvate + NADH  (cytosol)
   Genes: k141_3613_3369_2473
2. 3-Mercaptolactate:NAD+ oxidoreductase, EC 1.1.1.27
   NAD + 3-Mercaptolactate <=> H+ + NADH + Mercaptopyruvate  (cytosol)
   Genes: k141_3613_3369_2473
Subsystem: PWY-8086-GS

1. sn-Glycerol-3-phosphate:NAD+ 2-oxidoreductase, EC 1.1.1.8
   H+ + NADH + Glycerone-phosphate => NAD + Glycerol-3-phosphate  (cytosol)
   Genes: k141_87460_2091_1147
2. sn-Glycerol-3-phosphate:NADP+ 2-oxidoreductase, EC 1.1.1.94
   H+ + NADPH + Glycerone-phosphate => NADP + Glycerol-3-phosphate  (cytosol)
   Genes: k141_87460_2088_1123
Subsystem: CDP-diacylglycerol biosynthesis II

1. sn-Glycerol-3-phosphate:NAD+ 2-oxidoreductase, EC 1.1.1.8
   H+ + NADH + Glycerone-phosphate => NAD + Glycerol-3-phosphate  (cytosol)
   Genes: k141_87460_2091_1147
2. sn-Glycerol-3-phosphate:NADP+ 2-oxidoreductase, EC 1.1.1.94
   H+ + NADPH + Glycerone-phosphate => NADP + Glycerol-3-phosphate  (cytosol)
   Genes: k141_87460_2088_1123
Subsystem: CDP-diacylglycerol biosynthesis I

1. sn-Glycerol-3-phosphate:NAD+ 2-oxidoreductase, EC 1.1.1.8
   H+ + NADH + Glycerone-phosphate => NAD + Glycerol-3-phosphate  (cytosol)
   Genes: k141_87460_2091_1147
2. sn-Glycerol-3-phosphate:NADP+ 2-oxidoreductase, EC 1.1.1.94
   H+ + NADPH + Glycerone-phosphate => NADP + Glycerol-3-phosphate  (cytosol)
   Genes: k141_87460_2088_1123
Subsystem: CDP-diacylglycerol biosynthesis III

1. 5,10-Methylenetetrahydrofolate:glycine hydroxymethyltransferase, EC 2.1.2.1
   H2O + Glycine + 5-10-Methylenetetrahydrofolate <=> L-Serine + Tetrahydrofolate  (cytosol)
   Genes: k141_93584_2148_949
2. 5,10-methylenetetrahydromethanopterin:glycine hydroxymethyltransferase, EC 2.1.2.1
   L-Serine + H4MPT => H2O + Glycine + 5,10-Methylenetetrahydromethanopterin  (cytosol)
   Genes: k141_93584_2148_949 Closed in the default model.
Subsystem: glycine biosynthesis I

1. 5,10-Methylenetetrahydrofolate:glycine hydroxymethyltransferase, EC 2.1.2.1
   H2O + Glycine + 5-10-Methylenetetrahydrofolate <=> L-Serine + Tetrahydrofolate  (cytosol)
   Genes: k141_93584_2148_949
2. 5,10-methylenetetrahydromethanopterin:glycine hydroxymethyltransferase, EC 2.1.2.1
   L-Serine + H4MPT => H2O + Glycine + 5,10-Methylenetetrahydromethanopterin  (cytosol)
   Genes: k141_93584_2148_949 Closed in the default model.
Subsystem: folate polyglutamylation

1. 5,10-Methylenetetrahydrofolate:glycine hydroxymethyltransferase, EC 2.1.2.1
   H2O + Glycine + 5-10-Methylenetetrahydrofolate <=> L-Serine + Tetrahydrofolate  (cytosol)
   Genes: k141_93584_2148_949
2. 5,10-methylenetetrahydromethanopterin:glycine hydroxymethyltransferase, EC 2.1.2.1
   L-Serine + H4MPT => H2O + Glycine + 5,10-Methylenetetrahydromethanopterin  (cytosol)
   Genes: k141_93584_2148_949 Closed in the default model.
Subsystem: glycine betaine degradation I

1. 5,10-Methylenetetrahydrofolate:glycine hydroxymethyltransferase, EC 2.1.2.1
   H2O + Glycine + 5-10-Methylenetetrahydrofolate <=> L-Serine + Tetrahydrofolate  (cytosol)
   Genes: k141_93584_2148_949
2. 5,10-methylenetetrahydromethanopterin:glycine hydroxymethyltransferase, EC 2.1.2.1
   L-Serine + H4MPT => H2O + Glycine + 5,10-Methylenetetrahydromethanopterin  (cytosol)
   Genes: k141_93584_2148_949 Closed in the default model.
Subsystem: glycine betaine degradation III

1. Glycerol:NAD+ oxidoreductase, EC 1.1.1.1
   NAD + Glycerol <=> H+ + NADH + D-Glyceraldehyde  (cytosol)
   Genes: k141_3613_2393_1254
2. Glycerol:NADP+ oxidoreductase, EC 1.1.1.2
   NADP + Glycerol <=> H+ + NADPH + D-Glyceraldehyde  (cytosol)
   Genes: k141_3613_2384_1248
Subsystem: methylglyoxal degradation III

1. D-Ribose 1,5-phosphomutase, EC 5.4.2.2, 2.7.5.1
   Ribose 1-phosphate <=> ribose-5-phosphate  (cytosol)
   Genes: k141_53670_11005_9668
2. D-Ribose 1,5-phosphomutase, EC 5.4.2.2, 2.7.5.1
   Ribose 1-phosphate <=> alpha-D-Ribose 5-phosphate  (cytosol)
   Genes: k141_53670_11005_9668
Subsystem: 2'-deoxy-alpha-D-ribose 1-phosphate degradation

1. 5,10-methylenetetrahydrofolate:NADP+ oxidoreductase, EC 1.5.1.5
   NADP + 5-10-Methylenetetrahydrofolate <=> NADPH + 5-10-Methenyltetrahydrofolate  (cytosol)
   Genes: k141_93584_932_117
2. 5,10-Methenyltetrahydrofolate 5-hydrolase(decyclizing), EC 3.5.4.9
   H2O + 5-10-Methenyltetrahydrofolate <=> H+ + 10-Formyltetrahydrofolate  (cytosol)
   Genes: k141_93584_932_117
Subsystem: reductive acetyl coenzyme A pathway I (homoacetogenic bacteria)

1. 5,10-methylenetetrahydrofolate:NADP+ oxidoreductase, EC 1.5.1.5
   NADP + 5-10-Methylenetetrahydrofolate <=> NADPH + 5-10-Methenyltetrahydrofolate  (cytosol)
   Genes: k141_93584_932_117
2. 5,10-Methenyltetrahydrofolate 5-hydrolase(decyclizing), EC 3.5.4.9
   H2O + 5-10-Methenyltetrahydrofolate <=> H+ + 10-Formyltetrahydrofolate  (cytosol)
   Genes: k141_93584_932_117
Subsystem: formate assimilation into 5,10-methylenetetrahydrofolate

1. 5,10-methylenetetrahydrofolate:NADP+ oxidoreductase, EC 1.5.1.5
   NADP + 5-10-Methylenetetrahydrofolate <=> NADPH + 5-10-Methenyltetrahydrofolate  (cytosol)
   Genes: k141_93584_932_117
2. 5,10-Methenyltetrahydrofolate 5-hydrolase(decyclizing), EC 3.5.4.9
   H2O + 5-10-Methenyltetrahydrofolate <=> H+ + 10-Formyltetrahydrofolate  (cytosol)
   Genes: k141_93584_932_117
Subsystem: formaldehyde oxidation VII (THF pathway)

1. 5,10-methylenetetrahydrofolate:NADP+ oxidoreductase, EC 1.5.1.5
   NADP + 5-10-Methylenetetrahydrofolate <=> NADPH + 5-10-Methenyltetrahydrofolate  (cytosol)
   Genes: k141_93584_932_117
2. 5,10-Methenyltetrahydrofolate 5-hydrolase(decyclizing), EC 3.5.4.9
   H2O + 5-10-Methenyltetrahydrofolate <=> H+ + 10-Formyltetrahydrofolate  (cytosol)
   Genes: k141_93584_932_117
Subsystem: LWP-GS

1. L-Threonine:NAD+ oxidoreductase, EC 1.1.1.103
   NAD + L-Threonine => H+ + NADH + L-2-Amino-acetoacetate  (cytosol)
   Genes: k141_3613_2393_1254
Subsystem: aminopropanol phosphate biosynthesis II

1. L-Threonine:NAD+ oxidoreductase, EC 1.1.1.103
   NAD + L-Threonine => H+ + NADH + L-2-Amino-acetoacetate  (cytosol)
   Genes: k141_3613_2393_1254
Subsystem: L-threonine degradation III (to methylglyoxal)

1. L-Threonine:NAD+ oxidoreductase, EC 1.1.1.103
   NAD + L-Threonine => H+ + NADH + L-2-Amino-acetoacetate  (cytosol)
   Genes: k141_3613_2393_1254
Subsystem: L-threonine degradation II

1. 2-Deoxy-5-keto-D-gluconic acid 6-phosphate Dihydroxyacetone phosphate-lyase, EC 4.1.2.29
   DKHP <=> Glycerone-phosphate + 3-Oxopropanoate  (cytosol)
   Genes: k141_94169_3147_3992
Subsystem: myo-inositol degradation I

1. 5,10-Methenyltetrahydrofolate 5-hydrolase(decyclizing), EC 3.5.4.9
   H2O + 5-10-Methenyltetrahydrofolate <=> H+ + 10-Formyltetrahydrofolate  (cytosol)
   Genes: k141_93584_932_117
Subsystem: tetrahydrofolate salvage from 5,10-methenyltetrahydrofolate

1. D-Mannose 6-phosphate 1,6-phosphomutase, EC 5.4.2.8, 2.7.5.7
   D-mannose-6-phosphate <=> D-Mannose1-phosphate  (cytosol)
   Genes: k141_53670_11005_9668
Subsystem: GDP-mannose biosynthesis

1. D-Mannose 6-phosphate 1,6-phosphomutase, EC 5.4.2.8, 2.7.5.7
   D-mannose-6-phosphate <=> D-Mannose1-phosphate  (cytosol)
   Genes: k141_53670_11005_9668
Subsystem: beta-(1,4)-mannan degradation

1. D-Mannose 6-phosphate 1,6-phosphomutase, EC 5.4.2.8, 2.7.5.7
   D-mannose-6-phosphate <=> D-Mannose1-phosphate  (cytosol)
   Genes: k141_53670_11005_9668
Subsystem: beta-1,4-D-mannosyl-N-acetyl-D-glucosamine degradation

1. D-erythrose 4-phosphate:NAD+ oxidoreductase, EC 1.2.1.72
   H2O + NAD + D-Erythrose4-phosphate <=> 2 H+ + NADH + 4-Phosphoerythronate  (cytosol)
   Genes: k141_55843_3636_2641
Subsystem: pyridoxal 5'-phosphate biosynthesis I

1. Uridine:phosphate alpha-D-ribosyltransferase, EC 2.4.2.2, 2.4.2.3
   Phosphate + Uridine <=> Ribose 1-phosphate + Uracil  (cytosol)
   Genes: k141_56294_12759_13937
2. 5-fluorouridine:phosphate alpha-D-ribosyltransferase, EC 2.4.2.2, 2.4.2.3
   Ribose 1-phosphate + 5-FU <=> Phosphate + 5-Fluorouridine  (cytosol)
   Genes: k141_56294_12759_13937
Subsystem: pyrimidine ribonucleosides degradation

1. ATP:(d)GMP phosphotransferase, EC 2.7.4.8
   H+ + ATP + dGMP <=> ADP + dGDP  (cytosol)
   Genes: k141_35743_3899_3324
Subsystem: purine deoxyribonucleosides salvage

1. 5,10-Methylenetetrahydrofolate:dUMP C-methyltransferase, EC 2.1.1.45
   5-10-Methylenetetrahydrofolate + dUMP => dTMP + Dihydrofolate  (cytosol)
   Genes: k141_82955_3822_2929
2. TMDSf, EC 2.1.1.45
   5-10-Methylenetetrahydrofolate + dUMP + FMNH2 <=> H+ + Tetrahydrofolate + dTMP + FMN  (cytosol)
   Genes: k141_82955_3822_2929
Subsystem: pyrimidine deoxyribonucleotides de novo biosynthesis I

1. 5,10-Methylenetetrahydrofolate:dUMP C-methyltransferase, EC 2.1.1.45
   5-10-Methylenetetrahydrofolate + dUMP => dTMP + Dihydrofolate  (cytosol)
   Genes: k141_82955_3822_2929
2. TMDSf, EC 2.1.1.45
   5-10-Methylenetetrahydrofolate + dUMP + FMNH2 <=> H+ + Tetrahydrofolate + dTMP + FMN  (cytosol)
   Genes: k141_82955_3822_2929
Subsystem: pyrimidine deoxyribonucleosides salvage

1. Acetoin:NAD+ oxidoreductase, EC 1.1.1.304
   NAD + ACTN <=> H+ + NADH + DTYL  (cytosol)
   Genes: k141_113865_5869_5090
Subsystem: pyruvate fermentation to (S)-acetoin

1. Propane-1,3-diol:NAD+ 1-oxidoreductase, EC 1.1.1.202
   H+ + NADH + Propanal <=> NAD + Optal  (cytosol)
   Genes: k141_3613_2396_1254
2. propane-1,3-diol:NAD+ 1-oxidoreductase, EC 1.1.1.202
   NAD + 1,3-Propanediol <=> H+ + NADH + 3-Hydroxypropanal  (cytosol)
   Genes: k141_3613_2396_1254
Subsystem: glycerol degradation III

1. Phenylethylalcohol:NAD+ oxidoreductase, EC 1.1.1.1
   NAD + 2-phenylethanol <=> H+ + NADH + alpha-Tolualdehyde  (cytosol)
   Genes: k141_3613_2393_1254
2. 4-Hydroxyphenylethanol:NAD+ oxidoreductase, EC 1.1.1.1
   NAD + Tyrosol <=> H+ + NADH + 4-Hydroxyphenylacetaldehyde  (cytosol)
   Genes: k141_3613_2393_1254
Subsystem: m-cresol degradation

1. Phenylethylalcohol:NAD+ oxidoreductase, EC 1.1.1.1
   NAD + 2-phenylethanol <=> H+ + NADH + alpha-Tolualdehyde  (cytosol)
   Genes: k141_3613_2393_1254
2. 4-Hydroxyphenylethanol:NAD+ oxidoreductase, EC 1.1.1.1
   NAD + Tyrosol <=> H+ + NADH + 4-Hydroxyphenylacetaldehyde  (cytosol)
   Genes: k141_3613_2393_1254
Subsystem: 1,3-dimethylbenzene degradation to 3-methylbenzoate

1. Phenylethylalcohol:NAD+ oxidoreductase, EC 1.1.1.1
   NAD + 2-phenylethanol <=> H+ + NADH + alpha-Tolualdehyde  (cytosol)
   Genes: k141_3613_2393_1254
2. 4-Hydroxyphenylethanol:NAD+ oxidoreductase, EC 1.1.1.1
   NAD + Tyrosol <=> H+ + NADH + 4-Hydroxyphenylacetaldehyde  (cytosol)
   Genes: k141_3613_2393_1254
Subsystem: 1,4-dimethylbenzene degradation to 4-methylbenzoate

1. Phenylethylalcohol:NAD+ oxidoreductase, EC 1.1.1.1
   NAD + 2-phenylethanol <=> H+ + NADH + alpha-Tolualdehyde  (cytosol)
   Genes: k141_3613_2393_1254
2. 4-Hydroxyphenylethanol:NAD+ oxidoreductase, EC 1.1.1.1
   NAD + Tyrosol <=> H+ + NADH + 4-Hydroxyphenylacetaldehyde  (cytosol)
   Genes: k141_3613_2393_1254
Subsystem: 3-chlorotoluene degradation II

1. Phenylethylalcohol:NAD+ oxidoreductase, EC 1.1.1.1
   NAD + 2-phenylethanol <=> H+ + NADH + alpha-Tolualdehyde  (cytosol)
   Genes: k141_3613_2393_1254
2. 4-Hydroxyphenylethanol:NAD+ oxidoreductase, EC 1.1.1.1
   NAD + Tyrosol <=> H+ + NADH + 4-Hydroxyphenylacetaldehyde  (cytosol)
   Genes: k141_3613_2393_1254
Subsystem: 2,5-xylenol and 3,5-xylenol degradation

1. Phenylethylalcohol:NAD+ oxidoreductase, EC 1.1.1.1
   NAD + 2-phenylethanol <=> H+ + NADH + alpha-Tolualdehyde  (cytosol)
   Genes: k141_3613_2393_1254
2. 4-Hydroxyphenylethanol:NAD+ oxidoreductase, EC 1.1.1.1
   NAD + Tyrosol <=> H+ + NADH + 4-Hydroxyphenylacetaldehyde  (cytosol)
   Genes: k141_3613_2393_1254
Subsystem: toluene degradation to benzoate

1. dTDPglucose 4,6-hydro-lyase, EC 4.2.1.46
   dTDPglucose => H2O + dTDP-4-oxo-6-deoxy-D-glucose  (cytosol)
   Genes: k141_105755_3459_4451
Subsystem: dTDP-D-forosamine biosynthesis

1. dTDPglucose 4,6-hydro-lyase, EC 4.2.1.46
   dTDPglucose => H2O + dTDP-4-oxo-6-deoxy-D-glucose  (cytosol)
   Genes: k141_105755_3459_4451
Subsystem: dTDP-3-acetamido-alpha-D-fucose biosynthesis

1. dTDPglucose 4,6-hydro-lyase, EC 4.2.1.46
   dTDPglucose => H2O + dTDP-4-oxo-6-deoxy-D-glucose  (cytosol)
   Genes: k141_105755_3459_4451
Subsystem: dTDP-D-olivose, dTDP-D-oliose and dTDP-D-mycarose biosynthesis

1. dTDPglucose 4,6-hydro-lyase, EC 4.2.1.46
   dTDPglucose => H2O + dTDP-4-oxo-6-deoxy-D-glucose  (cytosol)
   Genes: k141_105755_3459_4451
Subsystem: dTDP-L-olivose biosynthesis

1. dTDPglucose 4,6-hydro-lyase, EC 4.2.1.46
   dTDPglucose => H2O + dTDP-4-oxo-6-deoxy-D-glucose  (cytosol)
   Genes: k141_105755_3459_4451
Subsystem: dTDP-L-mycarose biosynthesis

1. dTDPglucose 4,6-hydro-lyase, EC 4.2.1.46
   dTDPglucose => H2O + dTDP-4-oxo-6-deoxy-D-glucose  (cytosol)
   Genes: k141_105755_3459_4451
Subsystem: dTDP-L-megosamine biosynthesis

1. dTDPglucose 4,6-hydro-lyase, EC 4.2.1.46
   dTDPglucose => H2O + dTDP-4-oxo-6-deoxy-D-glucose  (cytosol)
   Genes: k141_105755_3459_4451
Subsystem: dTDP-4-O-demethyl-beta-L-noviose biosynthesis

1. dTDPglucose 4,6-hydro-lyase, EC 4.2.1.46
   dTDPglucose => H2O + dTDP-4-oxo-6-deoxy-D-glucose  (cytosol)
   Genes: k141_105755_3459_4451
Subsystem: dTDP-D-beta-fucofuranose biosynthesis

1. dTDPglucose 4,6-hydro-lyase, EC 4.2.1.46
   dTDPglucose => H2O + dTDP-4-oxo-6-deoxy-D-glucose  (cytosol)
   Genes: k141_105755_3459_4451
2. dTDP-4-amino-4,6-dideoxy-D-galactose:2-oxoglutarate aminotransferase, EC 2.6.1.33
   2-Oxoglutarate + dTDP-4-amino-4,6-dideoxy-D-galactose <=> L-Glutamate + dTDP-4-oxo-6-deoxy-D-glucose  (cytosol)
   Genes: k141_14151_12693_13748
Subsystem: dTDP-N-acetylthomosamine biosynthesis

1. dTDPglucose 4,6-hydro-lyase, EC 4.2.1.46
   dTDPglucose => H2O + dTDP-4-oxo-6-deoxy-D-glucose  (cytosol)
   Genes: k141_105755_3459_4451
Subsystem: dTDP-3-acetamido-3,6-dideoxy-alpha-D-glucose biosynthesis

1. dTDPglucose 4,6-hydro-lyase, EC 4.2.1.46
   dTDPglucose => H2O + dTDP-4-oxo-6-deoxy-D-glucose  (cytosol)
   Genes: k141_105755_3459_4451
Subsystem: dTDP-6-deoxy-alpha-D-allose biosynthesis

1. dTDPglucose 4,6-hydro-lyase, EC 4.2.1.46
   dTDPglucose => H2O + dTDP-4-oxo-6-deoxy-D-glucose  (cytosol)
   Genes: k141_105755_3459_4451
Subsystem: dTDP-alpha-D-mycaminose biosynthesis

1. dTDPglucose 4,6-hydro-lyase, EC 4.2.1.46
   dTDPglucose => H2O + dTDP-4-oxo-6-deoxy-D-glucose  (cytosol)
   Genes: k141_105755_3459_4451
Subsystem: dTDP-beta-L-4-epi-vancosamine biosynthesis

1. dTDPglucose 4,6-hydro-lyase, EC 4.2.1.46
   dTDPglucose => H2O + dTDP-4-oxo-6-deoxy-D-glucose  (cytosol)
   Genes: k141_105755_3459_4451
Subsystem: dTDP-beta-L-digitoxose biosynthesis

1. dTDPglucose 4,6-hydro-lyase, EC 4.2.1.46
   dTDPglucose => H2O + dTDP-4-oxo-6-deoxy-D-glucose  (cytosol)
   Genes: k141_105755_3459_4451
Subsystem: dTDP-D-ravidosamine and dTDP-4-acetyl-D-ravidosamine biosynthesis

1. dTDPglucose 4,6-hydro-lyase, EC 4.2.1.46
   dTDPglucose => H2O + dTDP-4-oxo-6-deoxy-D-glucose  (cytosol)
   Genes: k141_105755_3459_4451
Subsystem: dTDP-L-daunosamine biosynthesis

1. dTDPglucose 4,6-hydro-lyase, EC 4.2.1.46
   dTDPglucose => H2O + dTDP-4-oxo-6-deoxy-D-glucose  (cytosol)
   Genes: k141_105755_3459_4451
Subsystem: dTDP-sibirosamine biosynthesis

1. ATP:branched-chain-fatty-acid 1-phosphotransferase, EC 2.7.2.7, 2.7.2.1, 2.7.2.15, 2.7.2.14
   H+ + ATP + Isobutyrate <=> ADP + 2-Methylpropionyl phosphate  (cytosol)
   Genes: k141_40589_2256_3428
Subsystem: L-threonine degradation I

1. phosphate-transporting ATPase, EC 3.6.3.27, 3.A.1.7.-, 7.3.2.1
   H2O [cytosol] + ATP [cytosol] + Phosphate [extracellular space] => 2 Phosphate [cytosol] + H+ [cytosol] + ADP [cytosol]
   Genes: k141_55843_3636_2641
2. ATP phosphohydrolase (ferric-ion-transporting), EC 3.6.3.30, 7.2.2.e
   H2O [cytosol] + ATP [cytosol] + fe3 [extracellular space] => Phosphate [cytosol] + H+ [cytosol] + ADP [cytosol] + fe3 [cytosol]
   Genes: k141_111933_10363_12096 or k141_20256_3448_1667
Subsystem: arsenate detoxification I

1. phosphate-transporting ATPase, EC 3.6.3.27, 3.A.1.7.-, 7.3.2.1
   H2O [cytosol] + ATP [cytosol] + Phosphate [extracellular space] => 2 Phosphate [cytosol] + H+ [cytosol] + ADP [cytosol]
   Genes: k141_55843_3636_2641
Subsystem: PI-ABC-TRANS

1. ABC-type manganese permease complex, EC 3.6.3.35, 3.A.1.15.-, 7.2.2.c
   H2O [cytosol] + ATP [cytosol] + Mn2+ [extracellular space] => Phosphate [cytosol] + H+ [cytosol] + ADP [cytosol] + Mn2+ [cytosol]
   Genes: k141_65194_10238_7779
Subsystem: molybdenum cofactor biosynthesis

1. ATP phosphohydrolase (polar-amino-acid-importing), EC 3.6.3.21
   H2O [cytosol] + ATP [cytosol] + L-Lysine [extracellular space] => Phosphate [cytosol] + H+ [cytosol] + ADP [cytosol] + L-Lysine [cytosol]
   Genes: k141_80103_2022_1327
2. ATP phosphohydrolase (polar-amino-acid-importing), EC 3.6.3.21, 3.A.1.3.-
   H2O [cytosol] + ATP [cytosol] + L-Arginine [extracellular space] => Phosphate [cytosol] + H+ [cytosol] + ADP [cytosol] + L-Arginine [cytosol]
   Genes: k141_80103_2022_1327
Subsystem: ATP-driven transport

1. ornithine transport via ABC system, EC 3.6.3.21
   H2O [cytosol] + ATP [cytosol] + Ornithine [extracellular space] => Phosphate [cytosol] + H+ [cytosol] + ADP [cytosol] + Ornithine [cytosol]
   Genes: k141_80103_2022_1327
Subsystem: ORN transport

1. ATP phosphohydrolase (ferric-ion-transporting), EC 3.6.3.30, 7.2.2.e
   H2O [cytosol] + ATP [cytosol] + fe3 [extracellular space] => Phosphate [cytosol] + H+ [cytosol] + ADP [cytosol] + fe3 [cytosol]
   Genes: k141_111933_10363_12096 or k141_20256_3448_1667
Subsystem: arsenate detoxification III (mycothiol)

1. ATP phosphohydrolase (ferric-ion-transporting), EC 3.6.3.30, 7.2.2.e
   H2O [cytosol] + ATP [cytosol] + fe3 [extracellular space] => Phosphate [cytosol] + H+ [cytosol] + ADP [cytosol] + fe3 [cytosol]
   Genes: k141_111933_10363_12096 or k141_20256_3448_1667
Subsystem: arsenate detoxification II

1. ATP phosphohydrolase (ferric-ion-transporting), EC 3.6.3.30, 7.2.2.e
   H2O [cytosol] + ATP [cytosol] + fe3 [extracellular space] => Phosphate [cytosol] + H+ [cytosol] + ADP [cytosol] + fe3 [cytosol]
   Genes: k141_111933_10363_12096 or k141_20256_3448_1667
Subsystem: roxarsone degradation I

1. Alanine-Sodium symporter
   L-Alanine [extracellular space] + Na+ [extracellular space] <=> L-Alanine [cytosol] + Na+ [cytosol]
   Genes: k141_94169_250_1557
Subsystem: Transport, mitochondria

1. Na(+)-transporting ATPase, EC 3.6.3.7, 7.2.2.1, 7.2.2.3
   H2O [cytosol] + ATP [cytosol] + Na+ [cytosol] => Phosphate [cytosol] + H+ [cytosol] + ADP [cytosol] + Na+ [extracellular space]
   Genes: k141_65194_10247_8115
Subsystem: Transport, chloroplast

1. pyruvate ferredoxin oxidoreductase, EC 1.2.7.1
   H+ + CO2 + Acetyl-CoA + 2 Reducedferredoxin <=> Pyruvate + CoA + 2 Oxidizedferredoxin  (cytosol)
   Genes: k141_118703_21359_18108
Subsystem: pyruvate fermentation to butanoate

1. pyruvate ferredoxin oxidoreductase, EC 1.2.7.1
   H+ + CO2 + Acetyl-CoA + 2 Reducedferredoxin <=> Pyruvate + CoA + 2 Oxidizedferredoxin  (cytosol)
   Genes: k141_118703_21359_18108
Subsystem: reductive TCA cycle I

1. pyruvate ferredoxin oxidoreductase, EC 1.2.7.1
   H+ + CO2 + Acetyl-CoA + 2 Reducedferredoxin <=> Pyruvate + CoA + 2 Oxidizedferredoxin  (cytosol)
   Genes: k141_118703_21359_18108
Subsystem: incomplete reductive TCA cycle

1. pyruvate ferredoxin oxidoreductase, EC 1.2.7.1
   H+ + CO2 + Acetyl-CoA + 2 Reducedferredoxin <=> Pyruvate + CoA + 2 Oxidizedferredoxin  (cytosol)
   Genes: k141_118703_21359_18108
Subsystem: reductive TCA cycle II

1. pyruvate ferredoxin oxidoreductase, EC 1.2.7.1
   H+ + CO2 + Acetyl-CoA + 2 Reducedferredoxin <=> Pyruvate + CoA + 2 Oxidizedferredoxin  (cytosol)
   Genes: k141_118703_21359_18108
Subsystem: reductive monocarboxylic acid cycle

1. pyruvate ferredoxin oxidoreductase, EC 1.2.7.1
   H+ + CO2 + Acetyl-CoA + 2 Reducedferredoxin <=> Pyruvate + CoA + 2 Oxidizedferredoxin  (cytosol)
   Genes: k141_118703_21359_18108
Subsystem: pyruvate fermentation to acetone

1. pyruvate ferredoxin oxidoreductase, EC 1.2.7.1
   H+ + CO2 + Acetyl-CoA + 2 Reducedferredoxin <=> Pyruvate + CoA + 2 Oxidizedferredoxin  (cytosol)
   Genes: k141_118703_21359_18108
Subsystem: pyruvate fermentation to hexanol (engineered)

1. pyruvate ferredoxin oxidoreductase, EC 1.2.7.1
   H+ + CO2 + Acetyl-CoA + 2 Reducedferredoxin <=> Pyruvate + CoA + 2 Oxidizedferredoxin  (cytosol)
   Genes: k141_118703_21359_18108
Subsystem: isopropanol biosynthesis (engineered)

1. pyruvate ferredoxin oxidoreductase, EC 1.2.7.1
   H+ + CO2 + Acetyl-CoA + 2 Reducedferredoxin <=> Pyruvate + CoA + 2 Oxidizedferredoxin  (cytosol)
   Genes: k141_118703_21359_18108
Subsystem: PWY-8189

1. pyruvate ferredoxin oxidoreductase, EC 1.2.7.1
   H+ + CO2 + Acetyl-CoA + 2 Reducedferredoxin <=> Pyruvate + CoA + 2 Oxidizedferredoxin  (cytosol)
   Genes: k141_118703_21359_18108
Subsystem: PWY-8275

1. pyruvate ferredoxin oxidoreductase, EC 1.2.7.1
   H+ + CO2 + Acetyl-CoA + 2 Reducedferredoxin <=> Pyruvate + CoA + 2 Oxidizedferredoxin  (cytosol)
   Genes: k141_118703_21359_18108
Subsystem: PYR-ACCOA-FROX